AGORA2 Escherichia coli TW14301: Plant polysaccharide degradation
Organism: Escherichia coli TW14301
3 reactions and 1 gene.

- H2O + Melibiose => D-Galactose + D-glucose in the cytosol. a-galactosidase (melibiose) (EC 3.2.1.22), encoded by ECTW14301_RS01390. MetaNetX MNXR93706.
- H2O + Stachyose <=> D-Galactose + Raffinose in the cytosol. a-galactosidase (stachyose) (EC 3.2.1.22), encoded by ECTW14301_RS01390. MetaNetX MNXR35877.
- H2O + Raffinose => D-Galactose + Sucrose in the cytosol. Raffinose galactohydrolase (EC 3.2.1.22), encoded by ECTW14301_RS01390. MetaNetX MNXR32322.